Pathway: Nicotinate and nicotinamide metabolism - Thalassotalea sp. PS06
KEGG pathway thap00760
Organism: Thalassotalea sp. PS06 (Prokaryotes > Bacteria > other Gammaproteobacteria > Thalassotalea)
Derived from the reference map by orthology, which does not show that the pathway is active here.
Class: Metabolism > Metabolism of cofactors and vitamins

[NAD biosynthesis, aspartate => quinolinate => NAD (module M00115, complete in this genome)]
1. L-Aspartate => Iminoaspartate. L-Aspartate + Oxygen <=> Iminoaspartate + Hydrogen peroxide (R00481, EC 1.4.3.16). Catalysed by L-aspartate oxidase: nadB (FNC98_12115).
2. Iminoaspartate => Quinolinate. Quinolinate + 2 H2O + Orthophosphate <=> Iminoaspartate + Glycerone phosphate (R04292, EC 2.5.1.72). Catalysed by quinolinate synthase: nadA (FNC98_06300).
3. Quinolinate => Nicotinate D-ribonucleotide. Nicotinate D-ribonucleotide + Diphosphate + CO2 <=> Quinolinate + 5-Phospho-alpha-D-ribose 1-diphosphate (R03348, EC 2.4.2.19). Catalysed by nicotinate-nucleotide pyrophosphorylase (carboxylating): nadC (FNC98_02760).
4. Nicotinate D-ribonucleotide <=> Deamino-NAD+. ATP + Nicotinate D-ribonucleotide <=> Diphosphate + Deamino-NAD+ (R03005, EC 2.7.7.18). Catalysed by nicotinate-nucleotide adenylyltransferase: nadD (FNC98_05460).
5. Deamino-NAD+ => NAD+. ATP + Deamino-NAD+ + Ammonia <=> AMP + Diphosphate + NAD+ (R00189, EC 6.3.1.5). Catalysed by NAD+ synthase: nadE (FNC98_12200).

[Further reactions]
Succinate semialdehyde => Succinate. Succinate semialdehyde + NAD+ + H2O <=> Succinate + NADH + H+ (R00713, EC 1.2.1.16). Catalysed by succinate-semialdehyde dehydrogenase / glutarate-semialdehyde dehydrogenase: FNC98_01340.
Succinate semialdehyde => Succinate. Succinate semialdehyde + NADP+ + H2O <=> Succinate + NADPH + H+ (R00714, EC 1.2.1.16, 1.2.1.79). Catalysed by succinate-semialdehyde dehydrogenase / glutarate-semialdehyde dehydrogenase: FNC98_01340.
Nicotinate D-ribonucleotide => Nicotinate D-ribonucleoside. Nicotinate D-ribonucleotide + H2O <=> Nicotinate D-ribonucleoside + Orthophosphate (R03346, EC 3.1.3.5). Catalysed by 5'/3'-nucleotidase: surE (FNC98_11980).
Nicotinate D-ribonucleoside <=> Nicotinate. Nicotinate D-ribonucleoside + Orthophosphate <=> Nicotinate + alpha-D-Ribose 1-phosphate + H+ (R02295, EC 2.4.2.1). Catalysed by purine-nucleoside phosphorylase: deoD (FNC98_07765).
Deamino-NAD+ => Nicotinate D-ribonucleotide. Deamino-NAD+ + H2O <=> AMP + Nicotinate D-ribonucleotide (R03004, EC 3.6.1.9). Catalysed by nucleoside triphosphate diphosphatase: mazG (FNC98_12040).
NAD+ => Nicotinamide D-ribonucleotide. NAD+ + H2O <=> AMP + Nicotinamide D-ribonucleotide (R00103, EC 3.6.1.9). Catalysed by nucleoside triphosphate diphosphatase: mazG.
Nicotinamide D-ribonucleotide <=> NAD+. ATP + Nicotinamide D-ribonucleotide <=> Diphosphate + NAD+ (R00137, EC 2.7.7.18). Catalysed by nicotinate-nucleotide adenylyltransferase: nadD.
NAD+ => NADP+. ATP + NAD+ <=> ADP + NADP+ (R00104, EC 2.7.1.23). Catalysed by NAD+ kinase: nadK (FNC98_11245).
NAD+ => Nicotinamide. NAD+ + Histone N6-acetyl-L-lysine + H2O <=> Nicotinamide + Histone-L-lysine + O-Acetyl-ADP-ribose + H+ (R10633, EC 2.3.1.286). Catalysed by NAD-dependent protein deacetylase/lipoamidase: FNC98_09810.
NAD+ => Nicotinamide. NAD+ + Protein N6-acetyl-L-lysine + H2O <=> Nicotinamide + Protein lysine + O-Acetyl-ADP-ribose + H+ (R10634, EC 2.3.1.286). Catalysed by NAD-dependent protein deacetylase/lipoamidase: FNC98_09810.
NAD+ <=> NADP+. NADPH + NAD+ + H+ <=> NADP+ + NADH + H+ (R13176, EC 7.1.1.1). Catalysed by proton-translocating NAD(P)+ transhydrogenase subunit alpha: FNC98_11315; proton-translocating NAD(P)+ transhydrogenase subunit beta: pntB (FNC98_11310).
Nicotinamide D-ribonucleotide => Nicotinamide-beta-riboside. Nicotinamide D-ribonucleotide + H2O <=> Nicotinamide-beta-riboside + Orthophosphate (R02323, EC 3.1.3.5). Catalysed by 5'/3'-nucleotidase: surE.
Nicotinamide-beta-riboside <=> Nicotinamide. Nicotinamide-beta-riboside + Orthophosphate <=> Nicotinamide + alpha-D-Ribose 1-phosphate (R02294, EC 2.4.2.1). Catalysed by purine-nucleoside phosphorylase: deoD.

[Modules complete in this genome]
NAD biosynthesis, aspartate => quinolinate => NAD (M00115)
